Lysine degradation in Toxoplasma gondii ME49
Subsystem of iTgo2020_krishnan (maureencarey/paradigm), a genome-scale metabolic model of Toxoplasma gondii ME49. It holds 9 reactions and 10 genes.

1. Lysine decarboxylase, EC 4.1.1.18
   L-Lysine + H+ => CO2 + Cadaverine  (cytosol)
   Genes: TGME49_236570 or TGME49_266450 or TGME49_280700

2. 5-Acetamidopentanoate amidohydrolase, EC 3.5.1.63
   H2O + 5-Acetamidopentanoate <=> Acetate + 5-Aminopentanoic acid  (cytosol)

3. N6-(L-1,3-Dicarboxypropyl)-L-lysine:NAD+ oxidoreductase;, EC 1.5.1.9
   H2O + NAD+ + N6-(L-1,3-Dicarboxypropyl)-L-lysine <=> NADH + L-Glutamate + H+ + L-2-Aminoadipate 6-semialdehyde  (cytosol)
   Genes: TGME49_215290

4. 2-Oxoadipate:lipoamde 2-oxidoreductase(decarboxylating and acceptor-succinylating), EC 1.2.4.2
   2-Oxoadipate + Enzyme N6-(lipoyl)lysine <=> CO2 + [Dihydrolipoyllysine-residue succinyltransferase] S-glutaryldihydrolipoyllysine  (mitochondria)
   Genes: TGME49_244200

5. Glutaryl-CoA:dihydrolipoamide S-succinyltransferase, EC 2.3.1.61
   CoA + [Dihydrolipoyllysine-residue succinyltransferase] S-glutaryldihydrolipoyllysine => Glutaryl-CoA + Enzyme N6-(dihydrolipoyl)lysine  (mitochondria)
   Genes: TGME49_219550

6. glutaryl-CoA:electron-transfer flavoprotein 2,3-oxidoreductase (decarboxylating), EC 1.3.8.6
   Glutaryl-CoA + Electron-transferring flavoprotein <=> CO2 + Crotonoyl-CoA + Reduced electron-transferring flavoprotein  (mitochondria)
   Genes: TGME49_231900

7. rxn06515, EC 2.1.1.43, 2.1.1.59, 2.1.1.60
   S-Adenosyl-L-methionine + Protein lysine => S-Adenosyl-L-homocysteine + Protein N6-methyl-L-lysine  (cytosol)
   Genes: SET8 and SET1 and TGME49_295610

8. S-adenosyl-L-methionine:cytochrome-c-L-lysine N6-methyltransferase, EC 2.1.1.43, 2.1.1.59, 2.1.1.60
   S-Adenosyl-L-methionine + Protein N6-methyl-L-lysine <=> S-Adenosyl-L-homocysteine + Protein N6,N6-dimethyl-L-lysine  (cytosol)
   Genes: SET8 or SET1 or TGME49_295610

9. S-adenosyl-L-methionine:cytochrome-c-L-lysine N6-methyltransferase, EC 2.1.1.43, 2.1.1.59, 2.1.1.60
   S-Adenosyl-L-homocysteine + Protein N6,N6,N6-trimethyl-L-lysine => S-Adenosyl-L-methionine + Protein N6,N6-dimethyl-L-lysine  (cytosol)
   Genes: SET8 or SET1 or TGME49_295610

Genes: TGME49_236570, TGME49_266450, TGME49_280700, TGME49_215290, SET8, SET1, TGME49_295610, TGME49_244200, TGME49_231900, TGME49_219550